One subsystem of Model Exported from COBRA Toolbox (emilpaulitz/PCM), a genome-scale metabolic model of Arabidopsis thaliana: 3 reactions and 10 genes.

reaction | equation | compartment | EC | gene rule | PMID
L-cysteine hydrogen-sulfide-lyase (adding HCN) | Cysteine + Hydrogen cyanide <-> H+, proton + Hydrosulfide + 3-Cyano-L-alanine | chloroplast | 4.4.1.9 | Potri.002G160800 or Potri.014G086300 | -
L-asparagine hydro-lyase (3-cyanoalanine-forming) | H2O, water + 3-Cyano-L-alanine -> L-Asparagine | chloroplast | 3.5.5.4, 4.2.1.65 | Potri.004G199600 or Potri.006G207700 or Potri.009G161001 or Potri.016G074200 | -
L-asparagine amidohydrolase | H2O, water + L-Asparagine -> Ammonia + Aspartate | chloroplast | 3.5.1.1, 3.5.1.38, 3.5.5.4 | Potri.004G199600 or Potri.006G207700 or Potri.009G161001 or Potri.016G074200 or Potri.002G122900 or Potri.014G080600 or Potri.012G063400 or Potri.014G022900 | -

Subsystem: Cyanoamino acid metabolism